HB (cumbof/muODE), a genome-scale metabolic model of an organism or community that the file does not name: subsystems with one or two reactions (part 3 of 3)

type I lipoteichoic acid biosynthesis (S. aureus)
- UDP-glucose + 1,2-Diacyl-sn-glycerol <-> UDP + Glcbeta1->3acyl2Gro in the cytosol. UDPglucose:1,2-diacylglycerol 3-D-glucosyltransferase (EC 2.4.1.337), encoded by DS996850_1_82.

queuosine biosynthesis
- Base Q + tRNA guanine <-> H+ + Guanine + tRNA queuine in the cytosol. tRNA-guanine:queuine tRNA-ribosyltransferase (EC 2.4.2.29), encoded by DS996841_1_223.

queuosine biosynthesis II (queuine salvage)
- Base Q + tRNA guanine <-> H+ + Guanine + tRNA queuine in the cytosol. tRNA-guanine:queuine tRNA-ribosyltransferase (EC 2.4.2.29), encoded by DS996841_1_223.

queuosine biosynthesis III (queuosine salvage)
- Base Q + tRNA guanine <-> H+ + Guanine + tRNA queuine in the cytosol. tRNA-guanine:queuine tRNA-ribosyltransferase (EC 2.4.2.29), encoded by DS996841_1_223.

acyl-[acyl-carrier protein] thioesterase pathway
- H2O + Dodecanoyl-ACP -> H+ + ddca + ACP in the cytosol. Dodecanoyl-[acyl-carrier-protein] hydrolase (EC 3.1.2.21), encoded by DS996843_1_42 or DS996845_1_31.

palmitoleate biosynthesis II (plants and bacteria)
- H2O + Dodecanoyl-ACP -> H+ + ddca + ACP in the cytosol. Dodecanoyl-[acyl-carrier-protein] hydrolase (EC 3.1.2.21), encoded by DS996843_1_42 or DS996845_1_31.

palmitate biosynthesis II (type II fatty acid synthase)
- H2O + Dodecanoyl-ACP -> H+ + ddca + ACP in the cytosol. Dodecanoyl-[acyl-carrier-protein] hydrolase (EC 3.1.2.21), encoded by DS996843_1_42 or DS996845_1_31.

cis-vaccenate biosynthesis
- H2O + Dodecanoyl-ACP -> H+ + ddca + ACP in the cytosol. Dodecanoyl-[acyl-carrier-protein] hydrolase (EC 3.1.2.21), encoded by DS996843_1_42 or DS996845_1_31.

stearate biosynthesis II (bacteria and plants)
- H2O + Dodecanoyl-ACP -> H+ + ddca + ACP in the cytosol. Dodecanoyl-[acyl-carrier-protein] hydrolase (EC 3.1.2.21), encoded by DS996843_1_42 or DS996845_1_31.

palmitate biosynthesis I (type I fatty acid synthase)
- H2O + Dodecanoyl-ACP -> H+ + ddca + ACP in the cytosol. Dodecanoyl-[acyl-carrier-protein] hydrolase (EC 3.1.2.21), encoded by DS996843_1_42 or DS996845_1_31.

palmitoleate biosynthesis I (from (5Z)-dodec-5-enoate)
- H2O + Dodecanoyl-ACP -> H+ + ddca + ACP in the cytosol. Dodecanoyl-[acyl-carrier-protein] hydrolase (EC 3.1.2.21), encoded by DS996843_1_42 or DS996845_1_31.

bacterial bioluminescence
- H2O + Dodecanoyl-ACP -> H+ + ddca + ACP in the cytosol. Dodecanoyl-[acyl-carrier-protein] hydrolase (EC 3.1.2.21), encoded by DS996843_1_42 or DS996845_1_31.

mycobacterial sulfolipid biosynthesis
- H2O + Dodecanoyl-ACP -> H+ + ddca + ACP in the cytosol. Dodecanoyl-[acyl-carrier-protein] hydrolase (EC 3.1.2.21), encoded by DS996843_1_42 or DS996845_1_31.

PWY-8279
- H2O + Dodecanoyl-ACP -> H+ + ddca + ACP in the cytosol. Dodecanoyl-[acyl-carrier-protein] hydrolase (EC 3.1.2.21), encoded by DS996843_1_42 or DS996845_1_31.

stearate biosynthesis IV
- H2O + Dodecanoyl-ACP -> H+ + ddca + ACP in the cytosol. Dodecanoyl-[acyl-carrier-protein] hydrolase (EC 3.1.2.21), encoded by DS996843_1_42 or DS996845_1_31.

tetrapyrrole biosynthesis I (from glutamate)
- ATP + L-Glutamate + tRNA-Glu -> PPi + H+ + AMP + L-Glutamyl-tRNA-Glu in the cytosol. L-Glutamate:tRNA(Glu) ligase (AMP-forming) (EC 6.1.1.17), encoded by DS996839_1_57.

enterobacterial common antigen biosynthesis
- UDP-N-acetylglucosamine + Undecaprenylphosphate <-> UMP + Undecaprenyl diphospho N-acetyl-glucosamine in the cytosol. UDP-N-acetyl-D-glucosamine:undecaprenyl-phosphate N-acetyl-D-glucosamine phosphotransferase (EC 2.7.8.33), encoded by DS996850_1_129.

Escherichia coli serotype O:86 O antigen biosynthesis
- UDP-N-acetylglucosamine + Undecaprenylphosphate <-> UMP + Undecaprenyl diphospho N-acetyl-glucosamine in the cytosol. UDP-N-acetyl-D-glucosamine:undecaprenyl-phosphate N-acetyl-D-glucosamine phosphotransferase (EC 2.7.8.33), encoded by DS996850_1_129.

Escherichia coli serotype O:104 O antigen biosynthesis
- UDP-N-acetylglucosamine + Undecaprenylphosphate <-> UMP + Undecaprenyl diphospho N-acetyl-glucosamine in the cytosol. UDP-N-acetyl-D-glucosamine:undecaprenyl-phosphate N-acetyl-D-glucosamine phosphotransferase (EC 2.7.8.33), encoded by DS996850_1_129.

Escherichia coli serotype O:9a O antigen biosynthesis
- UDP-N-acetylglucosamine + Undecaprenylphosphate <-> UMP + Undecaprenyl diphospho N-acetyl-glucosamine in the cytosol. UDP-N-acetyl-D-glucosamine:undecaprenyl-phosphate N-acetyl-D-glucosamine phosphotransferase (EC 2.7.8.33), encoded by DS996850_1_129.

Salmonella enterica serotype O:54 O antigen biosynthesis
- UDP-N-acetylglucosamine + Undecaprenylphosphate <-> UMP + Undecaprenyl diphospho N-acetyl-glucosamine in the cytosol. UDP-N-acetyl-D-glucosamine:undecaprenyl-phosphate N-acetyl-D-glucosamine phosphotransferase (EC 2.7.8.33), encoded by DS996850_1_129.

Escherichia coli serotype O:77/Salmonella enterica serotype O:6,14 O antigen biosynthesis
- UDP-N-acetylglucosamine + Undecaprenylphosphate <-> UMP + Undecaprenyl diphospho N-acetyl-glucosamine in the cytosol. UDP-N-acetyl-D-glucosamine:undecaprenyl-phosphate N-acetyl-D-glucosamine phosphotransferase (EC 2.7.8.33), encoded by DS996850_1_129.

Salmonella enterica serotype O:18 O antigen biosynthesis
- UDP-N-acetylglucosamine + Undecaprenylphosphate <-> UMP + Undecaprenyl diphospho N-acetyl-glucosamine in the cytosol. UDP-N-acetyl-D-glucosamine:undecaprenyl-phosphate N-acetyl-D-glucosamine phosphotransferase (EC 2.7.8.33), encoded by DS996850_1_129.

Escherichia coli serotype O:85/Salmonella enterica serotype O:17 O antigen biosynthesis
- UDP-N-acetylglucosamine + Undecaprenylphosphate <-> UMP + Undecaprenyl diphospho N-acetyl-glucosamine in the cytosol. UDP-N-acetyl-D-glucosamine:undecaprenyl-phosphate N-acetyl-D-glucosamine phosphotransferase (EC 2.7.8.33), encoded by DS996850_1_129.

Salmonella enterica serotype O:6,7 O antigen biosynthesis
- UDP-N-acetylglucosamine + Undecaprenylphosphate <-> UMP + Undecaprenyl diphospho N-acetyl-glucosamine in the cytosol. UDP-N-acetyl-D-glucosamine:undecaprenyl-phosphate N-acetyl-D-glucosamine phosphotransferase (EC 2.7.8.33), encoded by DS996850_1_129.

Escherichia coli serotype O:15 O antigen biosynthesis
- UDP-N-acetylglucosamine + Undecaprenylphosphate <-> UMP + Undecaprenyl diphospho N-acetyl-glucosamine in the cytosol. UDP-N-acetyl-D-glucosamine:undecaprenyl-phosphate N-acetyl-D-glucosamine phosphotransferase (EC 2.7.8.33), encoded by DS996850_1_129.

Escherichia coli serotype O:7 O antigen biosynthesis
- UDP-N-acetylglucosamine + Undecaprenylphosphate <-> UMP + Undecaprenyl diphospho N-acetyl-glucosamine in the cytosol. UDP-N-acetyl-D-glucosamine:undecaprenyl-phosphate N-acetyl-D-glucosamine phosphotransferase (EC 2.7.8.33), encoded by DS996850_1_129.

Escherichia coli serotype O:8 O antigen biosynthesis
- UDP-N-acetylglucosamine + Undecaprenylphosphate <-> UMP + Undecaprenyl diphospho N-acetyl-glucosamine in the cytosol. UDP-N-acetyl-D-glucosamine:undecaprenyl-phosphate N-acetyl-D-glucosamine phosphotransferase (EC 2.7.8.33), encoded by DS996850_1_129.

Escherichia coli serotype O:55/Salmonella enterica serotype O:50 O antigen biosynthesis
- UDP-N-acetylglucosamine + Undecaprenylphosphate <-> UMP + Undecaprenyl diphospho N-acetyl-glucosamine in the cytosol. UDP-N-acetyl-D-glucosamine:undecaprenyl-phosphate N-acetyl-D-glucosamine phosphotransferase (EC 2.7.8.33), encoded by DS996850_1_129.

Escherichia coli serotype O:56 O antigen biosynthesis
- UDP-N-acetylglucosamine + Undecaprenylphosphate <-> UMP + Undecaprenyl diphospho N-acetyl-glucosamine in the cytosol. UDP-N-acetyl-D-glucosamine:undecaprenyl-phosphate N-acetyl-D-glucosamine phosphotransferase (EC 2.7.8.33), encoded by DS996850_1_129.

Escherichia coli serotype O:107 O antigen biosynthesis
- UDP-N-acetylglucosamine + Undecaprenylphosphate <-> UMP + Undecaprenyl diphospho N-acetyl-glucosamine in the cytosol. UDP-N-acetyl-D-glucosamine:undecaprenyl-phosphate N-acetyl-D-glucosamine phosphotransferase (EC 2.7.8.33), encoded by DS996850_1_129.

Escherichia coli serotype O:117 O antigen biosynthesis
- UDP-N-acetylglucosamine + Undecaprenylphosphate <-> UMP + Undecaprenyl diphospho N-acetyl-glucosamine in the cytosol. UDP-N-acetyl-D-glucosamine:undecaprenyl-phosphate N-acetyl-D-glucosamine phosphotransferase (EC 2.7.8.33), encoded by DS996850_1_129.

Escherichia coli serotype O:111/Salmonella enterica serotype O:35 O antigen biosynthesis
- UDP-N-acetylglucosamine + Undecaprenylphosphate <-> UMP + Undecaprenyl diphospho N-acetyl-glucosamine in the cytosol. UDP-N-acetyl-D-glucosamine:undecaprenyl-phosphate N-acetyl-D-glucosamine phosphotransferase (EC 2.7.8.33), encoded by DS996850_1_129.

Escherichia coli serotype O:128 O antigen biosynthesis
- UDP-N-acetylglucosamine + Undecaprenylphosphate <-> UMP + Undecaprenyl diphospho N-acetyl-glucosamine in the cytosol. UDP-N-acetyl-D-glucosamine:undecaprenyl-phosphate N-acetyl-D-glucosamine phosphotransferase (EC 2.7.8.33), encoded by DS996850_1_129.

Escherichia coli serotype O:157/Salmonella enterica serotype O:30 O antigen biosynthesis
- UDP-N-acetylglucosamine + Undecaprenylphosphate <-> UMP + Undecaprenyl diphospho N-acetyl-glucosamine in the cytosol. UDP-N-acetyl-D-glucosamine:undecaprenyl-phosphate N-acetyl-D-glucosamine phosphotransferase (EC 2.7.8.33), encoded by DS996850_1_129.

Escherichia coli serotype O:152 O antigen biosynthesis
- UDP-N-acetylglucosamine + Undecaprenylphosphate <-> UMP + Undecaprenyl diphospho N-acetyl-glucosamine in the cytosol. UDP-N-acetyl-D-glucosamine:undecaprenyl-phosphate N-acetyl-D-glucosamine phosphotransferase (EC 2.7.8.33), encoded by DS996850_1_129.

Salmonella enterica serotype O:13 O antigen biosynthesis
- UDP-N-acetylglucosamine + Undecaprenylphosphate <-> UMP + Undecaprenyl diphospho N-acetyl-glucosamine in the cytosol. UDP-N-acetyl-D-glucosamine:undecaprenyl-phosphate N-acetyl-D-glucosamine phosphotransferase (EC 2.7.8.33), encoded by DS996850_1_129.

Escherichia coli serotype O:127 O antigen biosynthesis
- UDP-N-acetylglucosamine + Undecaprenylphosphate <-> UMP + Undecaprenyl diphospho N-acetyl-glucosamine in the cytosol. UDP-N-acetyl-D-glucosamine:undecaprenyl-phosphate N-acetyl-D-glucosamine phosphotransferase (EC 2.7.8.33), encoded by DS996850_1_129.

Shigella boydii serotype 6 O antigen biosynthesis
- UDP-N-acetylglucosamine + Undecaprenylphosphate <-> UMP + Undecaprenyl diphospho N-acetyl-glucosamine in the cytosol. UDP-N-acetyl-D-glucosamine:undecaprenyl-phosphate N-acetyl-D-glucosamine phosphotransferase (EC 2.7.8.33), encoded by DS996850_1_129.

Escherichia coli serotype O:169 O antigen biosynthesis
- UDP-N-acetylglucosamine + Undecaprenylphosphate <-> UMP + Undecaprenyl diphospho N-acetyl-glucosamine in the cytosol. UDP-N-acetyl-D-glucosamine:undecaprenyl-phosphate N-acetyl-D-glucosamine phosphotransferase (EC 2.7.8.33), encoded by DS996850_1_129.

Escherichia coli serotype O:183/Shigella boydii serotype O:10 O antigen biosynthesis
- UDP-N-acetylglucosamine + Undecaprenylphosphate <-> UMP + Undecaprenyl diphospho N-acetyl-glucosamine in the cytosol. UDP-N-acetyl-D-glucosamine:undecaprenyl-phosphate N-acetyl-D-glucosamine phosphotransferase (EC 2.7.8.33), encoded by DS996850_1_129.

Escherichia coli serotype O:21/Salmonella enterica serotype O:38 O antigen biosynthesis
- UDP-N-acetylglucosamine + Undecaprenylphosphate <-> UMP + Undecaprenyl diphospho N-acetyl-glucosamine in the cytosol. UDP-N-acetyl-D-glucosamine:undecaprenyl-phosphate N-acetyl-D-glucosamine phosphotransferase (EC 2.7.8.33), encoded by DS996850_1_129.

Salmonella enterica serotype O:39 O antigen biosynthesis
- UDP-N-acetylglucosamine + Undecaprenylphosphate <-> UMP + Undecaprenyl diphospho N-acetyl-glucosamine in the cytosol. UDP-N-acetyl-D-glucosamine:undecaprenyl-phosphate N-acetyl-D-glucosamine phosphotransferase (EC 2.7.8.33), encoded by DS996850_1_129.

Escherichia coli serotype O:1B/Salmonella enterica serotype O:42 O antigen biosynthesis
- UDP-N-acetylglucosamine + Undecaprenylphosphate <-> UMP + Undecaprenyl diphospho N-acetyl-glucosamine in the cytosol. UDP-N-acetyl-D-glucosamine:undecaprenyl-phosphate N-acetyl-D-glucosamine phosphotransferase (EC 2.7.8.33), encoded by DS996850_1_129.

Escherichia coli serotype O:71/Salmonella enterica serotype O:28ac O antigen biosynthesis
- UDP-N-acetylglucosamine + Undecaprenylphosphate <-> UMP + Undecaprenyl diphospho N-acetyl-glucosamine in the cytosol. UDP-N-acetyl-D-glucosamine:undecaprenyl-phosphate N-acetyl-D-glucosamine phosphotransferase (EC 2.7.8.33), encoded by DS996850_1_129.

Escherichia coli serotype O:51/Salmonella enterica serotype O:57 O antigen biosynthesis
- UDP-N-acetylglucosamine + Undecaprenylphosphate <-> UMP + Undecaprenyl diphospho N-acetyl-glucosamine in the cytosol. UDP-N-acetyl-D-glucosamine:undecaprenyl-phosphate N-acetyl-D-glucosamine phosphotransferase (EC 2.7.8.33), encoded by DS996850_1_129.

Escherichia coli serotype O:177 O antigen biosynthesis
- UDP-N-acetylglucosamine + Undecaprenylphosphate <-> UMP + Undecaprenyl diphospho N-acetyl-glucosamine in the cytosol. UDP-N-acetyl-D-glucosamine:undecaprenyl-phosphate N-acetyl-D-glucosamine phosphotransferase (EC 2.7.8.33), encoded by DS996850_1_129.

Escherichia coli serotype O:9 O antigen biosynthesis
- UDP-N-acetylglucosamine + Undecaprenylphosphate <-> UMP + Undecaprenyl diphospho N-acetyl-glucosamine in the cytosol. UDP-N-acetyl-D-glucosamine:undecaprenyl-phosphate N-acetyl-D-glucosamine phosphotransferase (EC 2.7.8.33), encoded by DS996850_1_129.

Escherichia coli serotype O:2 O antigen biosynthesis
- UDP-N-acetylglucosamine + Undecaprenylphosphate <-> UMP + Undecaprenyl diphospho N-acetyl-glucosamine in the cytosol. UDP-N-acetyl-D-glucosamine:undecaprenyl-phosphate N-acetyl-D-glucosamine phosphotransferase (EC 2.7.8.33), encoded by DS996850_1_129.

Escherichia coli serotype O:50 O antigen biosynthesis
- UDP-N-acetylglucosamine + Undecaprenylphosphate <-> UMP + Undecaprenyl diphospho N-acetyl-glucosamine in the cytosol. UDP-N-acetyl-D-glucosamine:undecaprenyl-phosphate N-acetyl-D-glucosamine phosphotransferase (EC 2.7.8.33), encoded by DS996850_1_129.

Escherichia coli serotype O:149/Shigella boydii serotype O1 O antigen biosynthesis
- UDP-N-acetylglucosamine + Undecaprenylphosphate <-> UMP + Undecaprenyl diphospho N-acetyl-glucosamine in the cytosol. UDP-N-acetyl-D-glucosamine:undecaprenyl-phosphate N-acetyl-D-glucosamine phosphotransferase (EC 2.7.8.33), encoded by DS996850_1_129.

Escherichia coli serotype O:52 O antigen biosynthesis
- UDP-N-acetylglucosamine + Undecaprenylphosphate <-> UMP + Undecaprenyl diphospho N-acetyl-glucosamine in the cytosol. UDP-N-acetyl-D-glucosamine:undecaprenyl-phosphate N-acetyl-D-glucosamine phosphotransferase (EC 2.7.8.33), encoded by DS996850_1_129.

Escherichia coli serotype O:49 O antigen biosynthesis
- UDP-N-acetylglucosamine + Undecaprenylphosphate <-> UMP + Undecaprenyl diphospho N-acetyl-glucosamine in the cytosol. UDP-N-acetyl-D-glucosamine:undecaprenyl-phosphate N-acetyl-D-glucosamine phosphotransferase (EC 2.7.8.33), encoded by DS996850_1_129.

H. pylori 26695 O-antigen biosynthesis
- UDP-N-acetylglucosamine + Undecaprenylphosphate <-> UMP + Undecaprenyl diphospho N-acetyl-glucosamine in the cytosol. UDP-N-acetyl-D-glucosamine:undecaprenyl-phosphate N-acetyl-D-glucosamine phosphotransferase (EC 2.7.8.33), encoded by DS996850_1_129.

L-carnitine degradation I
- gamma-butyrobetaine [cytosol] + Carnitine [extracellular space] <-> Carnitine [cytosol] + gamma-butyrobetaine [extracellular space]. Carnitine/butyrobetaine antiporter (periplasm), encoded by DS996839_1_5.

D-galactarate degradation I
- ATP + Glycerate -> H+ + ADP + 2-Phospho-D-glycerate in the cytosol. ATP:(R)-glycerate 2-phosphotransferase (EC 2.7.1.165), encoded by DS996844_1_88.

D-glucarate degradation I
- ATP + Glycerate -> H+ + ADP + 2-Phospho-D-glycerate in the cytosol. ATP:(R)-glycerate 2-phosphotransferase (EC 2.7.1.165), encoded by DS996844_1_88.

glycolate and glyoxylate degradation I
- ATP + Glycerate -> H+ + ADP + 2-Phospho-D-glycerate in the cytosol. ATP:(R)-glycerate 2-phosphotransferase (EC 2.7.1.165), encoded by DS996844_1_88.

2-O-alpha-mannosyl-D-glycerate degradation
- ATP + Glycerate -> H+ + ADP + 2-Phospho-D-glycerate in the cytosol. ATP:(R)-glycerate 2-phosphotransferase (EC 2.7.1.165), encoded by DS996844_1_88.

L-malate degradation I
- H+ + L-Malate -> CO2 + L-Lactate in the cytosol. malolactic enzyme (EC 4.1.1.101), encoded by DS996837_1_19.

fatty acid biosynthesis initiation I
- Acetyl-CoA + dTDP-4-amino-4,6-dideoxy-D-galactose -> H+ + CoA + dTDP-4-acetamido-4,6-dideoxy-D-galactose in the cytosol. dTDP-4-amino-4,6-dideoxy-D-glucose acetyltransferase (EC 4.6.1.12), encoded by DS996841_1_232.

mupirocin biosynthesis
- Acetyl-CoA + dTDP-4-amino-4,6-dideoxy-D-galactose -> H+ + CoA + dTDP-4-acetamido-4,6-dideoxy-D-galactose in the cytosol. dTDP-4-amino-4,6-dideoxy-D-glucose acetyltransferase (EC 4.6.1.12), encoded by DS996841_1_232.

L-arginine degradation IX (arginine:pyruvate transaminase pathway)
- Pyruvate + L-Arginine <-> L-Alanine + 2-Oxo-5-guanidinopentanoate in the cytosol. L-arginine:pyruvate aminotransferase (EC 2.6.1.84), encoded by DS996848_1_51.
- Pyruvate + L-Arginine <-> L-Alanine + 2-Oxoarginine in the cytosol. L-Arginine pyruvate transaminase (EC 2.6.1.84), encoded by DS996848_1_51.

taurine biosynthesis II
- ATP + L-Cysteine + 4-phosphopantothenate -> PPi + 2 H+ + AMP + (R)-4'-Phosphopantothenoyl-L-cysteine in the cytosol. (R)-4'-Phosphopantothenate:L-cysteine ligase (EC 6.3.2.5), encoded by DS996844_1_89.

L-proline degradation I
- L-Proline + Ubiquinone-8 -> H+ + 1-Pyrroline-5-carboxylate + Ubiquinol-8 in the cytosol. proline oxidase (EC 1.5.1.2), encoded by DS996839_1_78.

(5R)-carbapenem carboxylate biosynthesis
- L-Proline + Ubiquinone-8 -> H+ + 1-Pyrroline-5-carboxylate + Ubiquinol-8 in the cytosol. proline oxidase (EC 1.5.1.2), encoded by DS996839_1_78.

proline to cytochrome bo oxidase electron transfer
- L-Proline + Ubiquinone-8 -> H+ + 1-Pyrroline-5-carboxylate + Ubiquinol-8 in the cytosol. proline oxidase (EC 1.5.1.2), encoded by DS996839_1_78.

peptidoglycan cross-bridge biosynthesis I (S. aureus)
- H+ + Glycyl-tRNA(Gly) + Undecaprenyl-diphospho-N-acetylmuramoyl-(N-acetylglucosamine)-L-alanyl-D-isoglutaminyl-L-lysyl-D-alanyl-D-alanine <-> tRNA(Gly) + Und-PP-MurNAc-(GlcNAc)-L-Ala-D-isoglutaminyl-L-Lys-(Gly)-D-Ala-D-Ala in the cytosol. glycyl-tRNA:undecaprenyl-diphospho-N-acetylmuramoyl-(N-acetylglucosamine)-L-alanyl-D-isoglutaminyl-L-lysyl-D-alanyl-D-alanine N6-glycyltransferase (EC 2.3.2.16), no gene assigned.
- 2 Glycyl-tRNA(Gly) + Und-PP-MurNAc-(GlcNAc)-L-Ala-D-isoglutaminyl-L-Lys-(Gly)-D-Ala-D-Ala <-> 2 H+ + 2 tRNA(Gly) + Und-PP-MurNAc-(GlcNAc)-L-Ala-D-isoglutaminyl-L-Lys-(Gly)3-D-Ala-D-Ala in the cytosol. glycyl-tRNA:undecaprenyl-diphospho-N-acetylmuramoyl-(N-acetylglucosamine)-L-alanyl-D-isoglutaminyl-L-lysyl-(glycyl)-D-alanyl-D-alanine glycyltransferase (EC 2.3.2.17), encoded by DS996842_1_101.

peptidoglycan cross-bridge biosynthesis III (Enterococcus faecalis)
- H+ + Glycyl-tRNA(Gly) + Undecaprenyl-diphospho-N-acetylmuramoyl-(N-acetylglucosamine)-L-alanyl-D-isoglutaminyl-L-lysyl-D-alanyl-D-alanine <-> tRNA(Gly) + Und-PP-MurNAc-(GlcNAc)-L-Ala-D-isoglutaminyl-L-Lys-(Gly)-D-Ala-D-Ala in the cytosol. glycyl-tRNA:undecaprenyl-diphospho-N-acetylmuramoyl-(N-acetylglucosamine)-L-alanyl-D-isoglutaminyl-L-lysyl-D-alanyl-D-alanine N6-glycyltransferase (EC 2.3.2.16), no gene assigned.

dimethylsulfoniopropanoate biosynthesis III (algae and phytoplankton)
- L-Methionine + 2-Oxo acid <-> H+ + 4-methylthio 2-oxobutyrate + L-Amino acid in the cytosol. L-methionine:2-oxo-acid aminotransferase (EC 2.6.1.88), encoded by DS996843_1_130 or DS996845_1_123 or DS996848_1_51.

ethylene biosynthesis III (microbes)
- L-Methionine + 2-Oxo acid <-> H+ + 4-methylthio 2-oxobutyrate + L-Amino acid in the cytosol. L-methionine:2-oxo-acid aminotransferase (EC 2.6.1.88), encoded by DS996843_1_130 or DS996845_1_123 or DS996848_1_51.

D-sorbitol degradation II
- NAD + D-mannitol-1-phosphate <-> H+ + NADH + 6-O-phosphonato-beta-D-fructofuranose in the cytosol. D-Mannitol-1-phosphate:NAD+ 5-oxidoreductase (EC 1.1.1.17), encoded by DS996851_1_64.

bile acid 7alpha-dehydroxylation
- NAD + 3-dehydrocholoyl-CoA -> H+ + NADH + 3-dehydro-delta4-choloyl-CoA in the cytosol. BAI3OXO-OXRED-RXN (EC 1.3.1.115), encoded by DS996841_1_160 or DS996841_1_206 or DS996841_1_207 or DS996842_1_287 or DS996844_1_12.
- NAD + 3-dehydrochenodeoxycholoyl-CoA <-> H+ + NADH + 7alpha-hydroxy-3-oxochol-4-en-24-oyl-CoA in the cytosol. 3-oxocholoyl-CoA 4-desaturase (EC 1.3.1.115), encoded by DS996841_1_160 or DS996841_1_206 or DS996841_1_207 or DS996842_1_287 or DS996844_1_12.

NADH repair (prokaryotes)
- ADP + (6S)-6-beta-Hydroxy-1,4,5,6-tetrahydronicotinamide-adenine dinucleotide 2'-phosphate -> Phosphate + 3 H+ + NADPH + AMP in the cytosol. ADP-dependent NAD(P)H-hydrate dehydratase (EC 4.2.1.136), encoded by DS996848_1_5.
- ADP + (6S)-6-beta-Hydroxy-1,4,5,6-tetrahydronicotinamide-adenine dinucleotide -> Phosphate + 2 H+ + AMP + NADH in the cytosol. ADP-dependent NAD(P)H-hydrate dehydratase (EC 4.2.1.136), encoded by DS996848_1_5.

NADPH repair (prokaryotes)
- ADP + (6S)-6-beta-Hydroxy-1,4,5,6-tetrahydronicotinamide-adenine dinucleotide 2'-phosphate -> Phosphate + 3 H+ + NADPH + AMP in the cytosol. ADP-dependent NAD(P)H-hydrate dehydratase (EC 4.2.1.136), encoded by DS996848_1_5.
- ADP + (6S)-6-beta-Hydroxy-1,4,5,6-tetrahydronicotinamide-adenine dinucleotide -> Phosphate + 2 H+ + AMP + NADH in the cytosol. ADP-dependent NAD(P)H-hydrate dehydratase (EC 4.2.1.136), encoded by DS996848_1_5.

[2Fe-2S] iron-sulfur cluster biosynthesis
- L-Cysteine + a [ThiI sulfur-carrier protein]-L-cysteine -> L-Alanine + a ThiI persulfide in the cytosol. RXN-9787 (EC 2.8.1.7), encoded by DS996840_1_61 or DS996841_1_212.
- 2 Reducedferredoxin + a ThiI persulfide + Adenylated-ThiS-Proteins -> AMP + 2 Oxidizedferredoxin + a [ThiI sulfur-carrier protein]-L-cysteine + C-terminal Gly-NH-CH(2)-C(O)SH residue in the cytosol. RXN-9788 (EC 2.8.1.7), encoded by DS996840_1_61 or DS996841_1_212.

tRNA-uridine 2-thiolation and selenation (bacteria)
- L-Cysteine + a [ThiI sulfur-carrier protein]-L-cysteine -> L-Alanine + a ThiI persulfide in the cytosol. RXN-9787 (EC 2.8.1.7), encoded by DS996840_1_61 or DS996841_1_212.
- 2 Reducedferredoxin + a ThiI persulfide + Adenylated-ThiS-Proteins -> AMP + 2 Oxidizedferredoxin + a [ThiI sulfur-carrier protein]-L-cysteine + C-terminal Gly-NH-CH(2)-C(O)SH residue in the cytosol. RXN-9788 (EC 2.8.1.7), encoded by DS996840_1_61 or DS996841_1_212.

bis(guanylyl molybdopterin) cofactor sulfurylation
- L-Cysteine + a [ThiI sulfur-carrier protein]-L-cysteine -> L-Alanine + a ThiI persulfide in the cytosol. RXN-9787 (EC 2.8.1.7), encoded by DS996840_1_61 or DS996841_1_212.
- 2 Reducedferredoxin + a ThiI persulfide + Adenylated-ThiS-Proteins -> AMP + 2 Oxidizedferredoxin + a [ThiI sulfur-carrier protein]-L-cysteine + C-terminal Gly-NH-CH(2)-C(O)SH residue in the cytosol. RXN-9788 (EC 2.8.1.7), encoded by DS996840_1_61 or DS996841_1_212.

cytidylyl molybdenum cofactor sulfurylation
- L-Cysteine + a [ThiI sulfur-carrier protein]-L-cysteine -> L-Alanine + a ThiI persulfide in the cytosol. RXN-9787 (EC 2.8.1.7), encoded by DS996840_1_61 or DS996841_1_212.
- 2 Reducedferredoxin + a ThiI persulfide + Adenylated-ThiS-Proteins -> AMP + 2 Oxidizedferredoxin + a [ThiI sulfur-carrier protein]-L-cysteine + C-terminal Gly-NH-CH(2)-C(O)SH residue in the cytosol. RXN-9788 (EC 2.8.1.7), encoded by DS996840_1_61 or DS996841_1_212.

L-alanine biosynthesis III
- L-Cysteine + a [ThiI sulfur-carrier protein]-L-cysteine -> L-Alanine + a ThiI persulfide in the cytosol. RXN-9787 (EC 2.8.1.7), encoded by DS996840_1_61 or DS996841_1_212.
- 2 Reducedferredoxin + a ThiI persulfide + Adenylated-ThiS-Proteins -> AMP + 2 Oxidizedferredoxin + a [ThiI sulfur-carrier protein]-L-cysteine + C-terminal Gly-NH-CH(2)-C(O)SH residue in the cytosol. RXN-9788 (EC 2.8.1.7), encoded by DS996840_1_61 or DS996841_1_212.

INULIN-DEGRADATION
- H2O [cytosol] + ATP [cytosol] + (2,1-beta-D-fructan) [extracellular space] -> Phosphate [cytosol] + H+ [cytosol] + ADP [cytosol] + (2,1-beta-D-fructan) [cytosol]. TRANS-RXNAVI-26732.ce.brachyexp.NYSTOSE_NYSTOSE, encoded by DS996845_1_116.

choline degradation III
- Choline -> Acetaldehyde + (CH3)3N in the cytosol. choline trimethylamine-lyase (acetaldehyde-forming) (EC 4.3.99.4), encoded by DS996846_1_110 or DS996846_1_2.

bile acid 7beta-dehydroxylation
- H+ + NADH + 12alpha-Hydroxy-3-oxochola-4,6-dienoate -> NAD + 12-alpha-hydroxy-3 oxochol-4-enoate in the cytosol. 3-dehydro-bile acid Δ4,6-reductase (EC 1.3.1.116), encoded by DS996841_1_160 or DS996841_1_206 or DS996841_1_207 or DS996842_1_287 or DS996844_1_12.
- H+ + NADH + 3-oxochol-4,6-dienoate-c0 -> NAD + 3-oxochol-4-en-24-oate-c0 in the cytosol. 3-dehydro-bile acid Δ4,6-reductase (EC 1.3.1.116), encoded by DS996841_1_160 or DS996841_1_206 or DS996841_1_207 or DS996842_1_287 or DS996844_1_12.

5,6-dimethylbenzimidazole biosynthesis II (anaerobic)
- S-Adenosyl-L-methionine + NADH + AIR -> Phosphate + H+ + NAD + NH3 + L-Methionine + Formate + 5'-Deoxyadenosine + 5-hydroxybenzimidazole in the cytosol. 5-hydroxybenzimidazole synthase (EC 4.1.99.23), encoded by DS996841_1_24.

PWY-8095
- S-Adenosyl-L-methionine + NADH + AIR -> Phosphate + H+ + NAD + NH3 + L-Methionine + Formate + 5'-Deoxyadenosine + 5-hydroxybenzimidazole in the cytosol. 5-hydroxybenzimidazole synthase (EC 4.1.99.23), encoded by DS996841_1_24.

PWY-8096
- S-Adenosyl-L-methionine + NADH + AIR -> Phosphate + H+ + NAD + NH3 + L-Methionine + Formate + 5'-Deoxyadenosine + 5-hydroxybenzimidazole in the cytosol. 5-hydroxybenzimidazole synthase (EC 4.1.99.23), encoded by DS996841_1_24.

PWY-8097
- S-Adenosyl-L-methionine + NADH + AIR -> Phosphate + H+ + NAD + NH3 + L-Methionine + Formate + 5'-Deoxyadenosine + 5-hydroxybenzimidazole in the cytosol. 5-hydroxybenzimidazole synthase (EC 4.1.99.23), encoded by DS996841_1_24.

glycine betaine degradation I
- H2O + 2-iminiopropanoate -> NH3 + Pyruvate in the cytosol. 2-iminopropanoate deaminase (EC 3.5.99.10), no gene assigned.

glycine betaine degradation III
- H2O + 2-iminiopropanoate -> NH3 + Pyruvate in the cytosol. 2-iminopropanoate deaminase (EC 3.5.99.10), no gene assigned.

PWY-8431
- H2O + 2-iminiopropanoate -> NH3 + Pyruvate in the cytosol. 2-iminopropanoate deaminase (EC 3.5.99.10), no gene assigned.

D-serine degradation
- H2O + 2-iminiopropanoate -> NH3 + Pyruvate in the cytosol. 2-iminopropanoate deaminase (EC 3.5.99.10), no gene assigned.

L-serine degradation
- H2O + 2-iminiopropanoate -> NH3 + Pyruvate in the cytosol. 2-iminopropanoate deaminase (EC 3.5.99.10), no gene assigned.

L-tryptophan degradation II (via pyruvate)
- H2O + 2-iminiopropanoate -> NH3 + Pyruvate in the cytosol. 2-iminopropanoate deaminase (EC 3.5.99.10), no gene assigned.

(1,4)-beta-D-xylan degradation
- 9 H2O + Xylan-b-1-4-e0 -> 10 Xylose in the extracellular space. Extracellular xylooligosaccharide degradation (EC 3.2.1.37), encoded by DS996842_1_284 or DS996846_1_38.

SKATOLE-PWY-GS
- H+ + Indoleacetate -> CO2 + Skatole in the cytosol. Indoleacetate decarboxylase (EC 4.1.1.115), encoded by DS996846_1_2.